698950.3 (emmamglass/bacterialvaginosis_interactions): D-Glutamine and D-glutamate metabolism
Organism: Gardnerella vaginalis 284V
3 reactions and 4 genes.
The model file names no subsystems; reactions are grouped by the subsystem or pathway that their identifiers have in BiGG, VMH, KEGG or MetaCyc, so a group may be only a fragment of its pathway.
Gene identifiers with a prefix, such as gvg:HMPREF0421_20490, appear to be sequence matches in KEGG and can belong to other species.

- L-Glutamate ⇌ D-Glutamate in the cytosol. Glutamate Racemase (EC 5.1.1.3), encoded by gvg:HMPREF0421_20490.
- UDP-N-acetylmuramoyl-L-alanine + D-Glutamate + ATP → UDP-N-acetylmuramoyl-L-alanyl-D-glutamate + ADP + Phosphate + H+ in the cytosol. UDP-N-acetylmuramoyl-L-alanine:D-glutamate ligase(ADP-forming) (EC 6.3.2.9), encoded by gvg:HMPREF0421_20472 or teh:GKE56_06805.
- ATP + L-Alanine + UDP-MurNAc → ADP + Phosphate + H+ + UDP-N-acetylmuramoyl-L-alanine in the cytosol. UDP-N-acetylmuramate:L-alanine ligase (ADP-forming) (EC 6.3.2.8), encoded by gvg:HMPREF0421_20475.

Genes: gvg:HMPREF0421_20472, teh:GKE56_06805, gvg:HMPREF0421_20490, gvg:HMPREF0421_20475